Lactobacillus plantarum strain 299v (Tjmoutinho/Lactobacillus): Transport
Organism: Lactiplantibacillus plantarum
108 reactions and 114 genes.
The model file names no subsystems; reactions are grouped by the subsystem or pathway that their identifiers have in BiGG, VMH, KEGG or MetaCyc, so a group may be only a fragment of its pathway.

reaction | equation | compartment | EC | gene rule | PMID
hydrogenase (ubiquinone-8: 2 protons) | 2 H+ [cytosol] + H2 [cytosol] + Ubiquinone-8 [cytosol] → 2 H+ [extracellular] + Ubiquinol-8 [cytosol] | several | 1.18.99.1 | 1590_._349_._peg_._2369 | -
L-methionine R-oxide transport via ABC system | H2O [cytosol] + ATP [cytosol] + L-methionine R-oxide [extracellular] → ADP [cytosol] + Phosphate [cytosol] + H+ [cytosol] + L-methionine R-oxide [cytosol] | several | - | (1590_._349_._peg_._2755 or 1590_._349_._peg_._58) and (1590_._349_._peg_._2756 or 1590_._349_._peg_._57) | -
Lead (Pb+2) ABC transporter | H2O [cytosol] + ATP [cytosol] + Pb [cytosol] → ADP [cytosol] + Phosphate [cytosol] + H+ [cytosol] + Pb [extracellular] | several | - | 1590_._349_._peg_._1896 or 1590_._349_._peg_._833 or 1590_._349_._peg_._862 | -
glycine transport in/out via proton symport | Glycine [extracellular] + H+ [extracellular] ⇌ Glycine [cytosol] + H+ [cytosol] | several | 2.A.3.1.- | 1590_._349_._peg_._1 or 1590_._349_._peg_._2701 or 1590_._349_._peg_._842 | -
oligopeptide-transporting ATPase | H2O [cytosol] + ATP [cytosol] + L-alanylglycine [extracellular] → ADP [cytosol] + Phosphate [cytosol] + H+ [cytosol] + L-alanylglycine [cytosol] | several | 3.6.3.23, 3.A.1.5.- | 1590_._349_._peg_._3042 or 1590_._349_._peg_._3040 or 1590_._349_._peg_._3041 or (1590_._349_._peg_._1084 or 1590_._349_._peg_._1945 or 1590_._349_._peg_._2193 or 1590_._349_._peg_._2214 or 1590_._349_._peg_._3038 or 1590_._349_._peg_._612 or 1590_._349_._peg_._705 or 1590_._349_._peg_._706) | -
Dipeptide transport via ABC system (ala-thr) | H2O [cytosol] + ATP [cytosol] + ala-L-Thr-L [extracellular] → ADP [cytosol] + Phosphate [cytosol] + H+ [cytosol] + ala-L-Thr-L [cytosol] | several | 3.A.1.5.- | 1590_._349_._peg_._3042 or 1590_._349_._peg_._3040 or 1590_._349_._peg_._3041 or (1590_._349_._peg_._1084 or 1590_._349_._peg_._1945 or 1590_._349_._peg_._2193 or 1590_._349_._peg_._2214 or 1590_._349_._peg_._3038 or 1590_._349_._peg_._612 or 1590_._349_._peg_._705 or 1590_._349_._peg_._706) | -
Dipeptide transport via ABC system (ala-glu) | H2O [cytosol] + ATP [cytosol] + ala-L-glu-L [extracellular] → ADP [cytosol] + Phosphate [cytosol] + H+ [cytosol] + ala-L-glu-L [cytosol] | several | 3.A.1.5.- | 1590_._349_._peg_._3042 or 1590_._349_._peg_._3040 or 1590_._349_._peg_._3041 or (1590_._349_._peg_._1084 or 1590_._349_._peg_._1945 or 1590_._349_._peg_._2193 or 1590_._349_._peg_._2214 or 1590_._349_._peg_._3038 or 1590_._349_._peg_._612 or 1590_._349_._peg_._705 or 1590_._349_._peg_._706) | -
salicin transport via PEP:Pyr PTS | Phosphoenolpyruvate [cytosol] + Salicin [extracellular] ⇌ Pyruvate [cytosol] + Salicin-6P [cytosol] | several | - | (1590_._349_._peg_._2401 or 1590_._349_._peg_._2594 or 1590_._349_._peg_._2612 or 1590_._349_._peg_._975 or 1590_._349_._peg_._979) and (1590_._349_._peg_._2594 or 1590_._349_._peg_._2612 or 1590_._349_._peg_._975 or 1590_._349_._peg_._979) and (1590_._349_._peg_._2594 or 1590_._349_._peg_._2612 or 1590_._349_._peg_._975 or 1590_._349_._peg_._979) and 1590_._349_._peg_._3118 | -
D-glucosamine transport via PEP:Pyr PTS | Phosphoenolpyruvate [cytosol] + GLUM [extracellular] ⇌ Pyruvate [cytosol] + D-Glucosamine phosphate [cytosol] | several | - | 1590_._349_._peg_._3118 | -
D-fructose transport via PEP:Pyr PTS | Phosphoenolpyruvate [cytosol] + D-Fructose [extracellular] ⇌ Pyruvate [cytosol] + D-fructose-1-phosphate [cytosol] | several | - | 1590_._349_._peg_._3118 and 1590_._349_._peg_._404 and 1590_._349_._peg_._404 and 1590_._349_._peg_._404 | -
mannitol transport via PEP:Pyr PTS | Phosphoenolpyruvate [cytosol] + D-Mannitol [extracellular] ⇌ Pyruvate [cytosol] + D-mannitol-1-phosphate [cytosol] | several | - | 1590_._349_._peg_._3118 and 1590_._349_._peg_._732 and 1590_._349_._peg_._732 and 1590_._349_._peg_._734 | -
maltose transport via PEP:Pyr PTS | Phosphoenolpyruvate [cytosol] + Maltose [extracellular] ⇌ Pyruvate [cytosol] + maltose-6-phosphate [cytosol] | several | - | 1590_._349_._peg_._3118 | -
sucrose transport via PEP:Pyr PTS | Phosphoenolpyruvate [cytosol] + Sucrose [extracellular] ⇌ Pyruvate [cytosol] + 6-Phosphosucrose [cytosol] | several | - | (1590_._349_._peg_._1536 or 1590_._349_._peg_._693) and (1590_._349_._peg_._1536 or 1590_._349_._peg_._693) and 1590_._349_._peg_._3118 | -
Galactitol transport via PEP:Pyr PTS | Phosphoenolpyruvate [cytosol] + Dulcose [extracellular] ⇌ Pyruvate [cytosol] + Galactitol 1-phosphate [cytosol] | several | - | 1590_._349_._peg_._3118 and 1590_._349_._peg_._996 and 1590_._349_._peg_._997 | -
N-Acetyl-D-glucosamine transport via PEP:Pyr PTS | Phosphoenolpyruvate [cytosol] + N-Acetyl-D-glucosamine [extracellular] ⇌ Pyruvate [cytosol] + N-Acetyl-D-glucosamine 6-phosphate [cytosol] | several | - | (1590_._349_._peg_._1824 or 1590_._349_._peg_._2785) and (1590_._349_._peg_._1824 or 1590_._349_._peg_._2785) and 1590_._349_._peg_._3118 | -
arbutin transport via PEP:Pyr PTS | Phosphoenolpyruvate [cytosol] + Ursin [extracellular] ⇌ Pyruvate [cytosol] + Arbutin-6P [cytosol] | several | - | (1590_._349_._peg_._2401 or 1590_._349_._peg_._2594 or 1590_._349_._peg_._2612 or 1590_._349_._peg_._975 or 1590_._349_._peg_._979) and (1590_._349_._peg_._2594 or 1590_._349_._peg_._2612 or 1590_._349_._peg_._975 or 1590_._349_._peg_._979) and (1590_._349_._peg_._2594 or 1590_._349_._peg_._2612 or 1590_._349_._peg_._975 or 1590_._349_._peg_._979) and 1590_._349_._peg_._3118 | -
D-sorbitol transport via PEP:Pyr PTS | Phosphoenolpyruvate [cytosol] + Sorbitol [extracellular] ⇌ Pyruvate [cytosol] + Sorbitol 6-phosphate [cytosol] | several | - | 1590_._349_._peg_._2241 and 1590_._349_._peg_._2243 and 1590_._349_._peg_._3118 | -
D-mannose transport via PEP:Pyr PTS | Phosphoenolpyruvate [cytosol] + D-Mannose [extracellular] ⇌ Pyruvate [cytosol] + D-mannose-6-phosphate [cytosol] | several | - | 1590_._349_._peg_._1210 or ((1590_._349_._peg_._1206 or 1590_._349_._peg_._1207 or 1590_._349_._peg_._1212) and (1590_._349_._peg_._1206 or 1590_._349_._peg_._1207 or 1590_._349_._peg_._1212) and 1590_._349_._peg_._1211 and 1590_._349_._peg_._3118) | -
D-glucose transport via PEP:Pyr PTS | D-Glucose [extracellular] + Phosphoenolpyruvate [cytosol] ⇌ Pyruvate [cytosol] + D-glucose-6-phosphate [cytosol] | several | - | 1590_._349_._peg_._3118 | -
trehalose transport via PEP:Pyr PTS | Phosphoenolpyruvate [cytosol] + TRHL [extracellular] ⇌ Pyruvate [cytosol] + Trehalose 6-phosphate [cytosol] | several | - | (1590_._349_._peg_._1555 or 1590_._349_._peg_._761 or 1590_._349_._peg_._762) and (1590_._349_._peg_._1555 or 1590_._349_._peg_._761 or 1590_._349_._peg_._762) and 1590_._349_._peg_._3118 | -
cellobiose transport via PEP:Pyr PTS | Phosphoenolpyruvate [cytosol] + CELB [extracellular] ⇌ Pyruvate [cytosol] + cellobiose 6-phoshate [cytosol] | several | - | ((1590_._349_._peg_._1261 or 1590_._349_._peg_._2400) and (1590_._349_._peg_._1461 or 1590_._349_._peg_._1859 or 1590_._349_._peg_._2019 or 1590_._349_._peg_._2022 or 1590_._349_._peg_._2346 or 1590_._349_._peg_._2402 or 1590_._349_._peg_._745 or 1590_._349_._peg_._778 or 1590_._349_._peg_._970)) or (1590_._349_._peg_._1260 or 1590_._349_._peg_._1858 or 1590_._349_._peg_._2401) | -
Cadmium-translocating P-type ATPase | H2O [cytosol] + ATP [cytosol] + Cd2+ [cytosol] → ADP [cytosol] + Phosphate [cytosol] + H+ [cytosol] + Cd2+ [extracellular] | several | 3.6.3.3, 3.6.3.46, 3.A.3.-.- | 1590_._349_._peg_._1896 or 1590_._349_._peg_._833 or 1590_._349_._peg_._862 | -
ATP phosphohydrolase (glycerol-3-phosphate-importing) | H2O [cytosol] + ATP [cytosol] + Glycerol-3-phosphate [extracellular] → ADP [cytosol] + Phosphate [cytosol] + H+ [cytosol] + Glycerol-3-phosphate [cytosol] | several | 3.6.3.20, 7.6.2.j | 1590_._349_._peg_._2895 or 1590_._349_._peg_._2896 | -
H2Ot5 | H2O [cytosol] → H2O [extracellular] | several | - | - | -
Na+/glutamate symport | L-Glutamate [extracellular] + Na+ [extracellular] ⇌ L-Glutamate [cytosol] + Na+ [cytosol] | several | - | 1590_._349_._peg_._2168 | -
L-arabinose transport via proton symport | H+ [extracellular] + L-Arabinose [extracellular] ⇌ H+ [cytosol] + L-Arabinose [cytosol] | several | - | 1590_._349_._peg_._1007 | -
oligopeptide-transporting ATPase | H2O [cytosol] + ATP [cytosol] + Cys-Gly [extracellular] → ADP [cytosol] + Phosphate [cytosol] + H+ [cytosol] + Cys-Gly [cytosol] | several | 3.6.3.23, 3.A.1.5.- | 1590_._349_._peg_._3042 or 1590_._349_._peg_._3040 or 1590_._349_._peg_._3041 or (1590_._349_._peg_._1084 or 1590_._349_._peg_._1945 or 1590_._349_._peg_._2193 or 1590_._349_._peg_._2214 or 1590_._349_._peg_._3038 or 1590_._349_._peg_._612 or 1590_._349_._peg_._705 or 1590_._349_._peg_._706) | -
D-gluconate transport via proton symport, reversible | H+ [extracellular] + GLCN [extracellular] ⇌ H+ [cytosol] + GLCN [cytosol] | several | - | 1590_._349_._peg_._3027 | -
Ammonia transport via diffusion | NH3 [extracellular] ⇌ NH3 [cytosol] | several | - | 1590_._349_._peg_._2935 | -
iron (II) transport via ABC system | H2O [cytosol] + ATP [cytosol] + Fe2+ [extracellular] → ADP [cytosol] + Phosphate [cytosol] + H+ [cytosol] + Fe2+ [cytosol] | several | - | 1590_._349_._peg_._283 | -
oligopeptide-transporting ATPase | H2O [cytosol] + ATP [cytosol] + Gly-Met [extracellular] → ADP [cytosol] + Phosphate [cytosol] + H+ [cytosol] + Gly-Met [cytosol] | several | 3.6.3.23, 3.A.1.5.- | 1590_._349_._peg_._3042 or 1590_._349_._peg_._3040 or 1590_._349_._peg_._3041 or (1590_._349_._peg_._1084 or 1590_._349_._peg_._1945 or 1590_._349_._peg_._2193 or 1590_._349_._peg_._2214 or 1590_._349_._peg_._3038 or 1590_._349_._peg_._612 or 1590_._349_._peg_._705 or 1590_._349_._peg_._706) | -
phosphate-transporting ATPase | H2O [cytosol] + ATP [cytosol] + Phosphate [extracellular] ⇌ ADP [cytosol] + 2 Phosphate [cytosol] + H+ [cytosol] | several | 3.6.3.27, 3.A.1.7.-, 7.3.2.1 | (1590_._349_._peg_._1120 or 1590_._349_._peg_._1121) and (1590_._349_._peg_._1124 or 1590_._349_._peg_._1134) and 1590_._349_._peg_._1122 and 1590_._349_._peg_._1123 | -
nonpolar-amino-acid-transporting ATPase | H2O [cytosol] + ATP [cytosol] + L-Methionine [extracellular] → ADP [cytosol] + Phosphate [cytosol] + L-Methionine [cytosol] + H+ [cytosol] | several | 3.6.3.22 | (1590_._349_._peg_._2755 or 1590_._349_._peg_._58) and (1590_._349_._peg_._2756 or 1590_._349_._peg_._57) | -
cytochrome oxidase bo3 (ubiquinol-8: 2.5 protons) | 0.5 O2 [cytosol] + 2.5 H+ [cytosol] + Ubiquinol-8 [cytosol] → H2O [cytosol] + 2.5 H+ [extracellular] + Ubiquinone-8 [cytosol] | several | - | 1590_._349_._peg_._2368 and 1590_._349_._peg_._2369 | -
Choline ABC transport | H2O [cytosol] + ATP [cytosol] + Choline sulfate [extracellular] → ADP [cytosol] + Phosphate [cytosol] + H+ [cytosol] + Choline sulfate [cytosol] | several | - | 1590_._349_._peg_._185 | -
zinc transport via ABC system | H2O [cytosol] + ATP [cytosol] + Zn2+ [extracellular] → ADP [cytosol] + Phosphate [cytosol] + Zn2+ [cytosol] + H+ [cytosol] | several | 3.A.1.15.-, 7.2.2.s | 1590_._349_._peg_._1996 | -
choline transport via ABC system | H2O [cytosol] + ATP [cytosol] + Choline [extracellular] → ADP [cytosol] + Phosphate [cytosol] + H+ [cytosol] + Choline [cytosol] | several | - | 1590_._349_._peg_._185 | -
oligopeptide-transporting ATPase | H2O [cytosol] + ATP [cytosol] + ala-L-asp-L [extracellular] → ADP [cytosol] + Phosphate [cytosol] + H+ [cytosol] + ala-L-asp-L [cytosol] | several | 3.6.3.23, 3.A.1.5.- | 1590_._349_._peg_._3042 or 1590_._349_._peg_._3040 or 1590_._349_._peg_._3041 or (1590_._349_._peg_._1084 or 1590_._349_._peg_._1945 or 1590_._349_._peg_._2193 or 1590_._349_._peg_._2214 or 1590_._349_._peg_._3038 or 1590_._349_._peg_._612 or 1590_._349_._peg_._705 or 1590_._349_._peg_._706) | -
Gly-Phe ABC transporters | H2O [cytosol] + ATP [cytosol] + Gly-Phe [extracellular] → ADP [cytosol] + Phosphate [cytosol] + H+ [cytosol] + Gly-Phe [cytosol] | several | 3.A.1.5.- | 1590_._349_._peg_._3042 or 1590_._349_._peg_._3040 or 1590_._349_._peg_._3041 or (1590_._349_._peg_._1084 or 1590_._349_._peg_._1945 or 1590_._349_._peg_._2193 or 1590_._349_._peg_._2214 or 1590_._349_._peg_._3038 or 1590_._349_._peg_._612 or 1590_._349_._peg_._705 or 1590_._349_._peg_._706) | -
D-serine transport via proton symport | H+ [extracellular] + D-Serine [extracellular] ⇌ H+ [cytosol] + D-Serine [cytosol] | several | 2.A.3.1.- | 1590_._349_._peg_._1 or 1590_._349_._peg_._2701 or 1590_._349_._peg_._842 | -
SERt2 | L-Serine [extracellular] + H+ [extracellular] ⇌ L-Serine [cytosol] + H+ [cytosol] | several | 2.A.42.-.- | (1590_._349_._peg_._1 or 1590_._349_._peg_._2701 or 1590_._349_._peg_._842) or (1590_._349_._peg_._1976 or 1590_._349_._peg_._2295) | -
D-xylose transport in via proton symport | H+ [extracellular] + Xylose [extracellular] ⇌ H+ [cytosol] + Xylose [cytosol] | several | - | 1590_._349_._peg_._1007 or (1590_._349_._peg_._1676 or 1590_._349_._peg_._2952) | -
ferrichrome transport via ABC system | H2O [cytosol] + ATP [cytosol] + Ferrichrome [extracellular] → ADP [cytosol] + Phosphate [cytosol] + H+ [cytosol] + Ferrichrome [cytosol] | several | - | 1590_._349_._peg_._1437 | -
D-methionine transport via ABC system | H2O [cytosol] + ATP [cytosol] + D-Methionine [extracellular] → ADP [cytosol] + Phosphate [cytosol] + H+ [cytosol] + D-Methionine [cytosol] | several | 7.4.2.j | (1590_._349_._peg_._2755 or 1590_._349_._peg_._58) and (1590_._349_._peg_._2756 or 1590_._349_._peg_._57) | -
Butyro-betaine ABC transport | H2O [cytosol] + ATP [cytosol] + Butyro-betaine [extracellular] → ADP [cytosol] + Phosphate [cytosol] + H+ [cytosol] + Butyro-betaine [cytosol] | several | - | 1590_._349_._peg_._2919 and 1590_._349_._peg_._2920 and 1590_._349_._peg_._2920 | -
Gly-Cys ABC transporters | H2O [cytosol] + ATP [cytosol] + Gly-Cys [extracellular] → ADP [cytosol] + Phosphate [cytosol] + H+ [cytosol] + Gly-Cys [cytosol] | several | 3.A.1.5.- | 1590_._349_._peg_._3042 or 1590_._349_._peg_._3040 or 1590_._349_._peg_._3041 or (1590_._349_._peg_._1084 or 1590_._349_._peg_._1945 or 1590_._349_._peg_._2193 or 1590_._349_._peg_._2214 or 1590_._349_._peg_._3038 or 1590_._349_._peg_._612 or 1590_._349_._peg_._705 or 1590_._349_._peg_._706) | -
Xanthine ion-coupled transport | H+ [extracellular] + XAN [extracellular] ⇌ H+ [cytosol] + XAN [cytosol] | several | 2.A.40.-.- | 1590_._349_._peg_._1324 | -
oligopeptide-transporting ATPase | H2O [cytosol] + ATP [cytosol] + Gly-Gln [extracellular] → ADP [cytosol] + Phosphate [cytosol] + H+ [cytosol] + Gly-Gln [cytosol] | several | 3.6.3.23, 3.A.1.5.- | 1590_._349_._peg_._3042 or 1590_._349_._peg_._3040 or 1590_._349_._peg_._3041 or (1590_._349_._peg_._1084 or 1590_._349_._peg_._1945 or 1590_._349_._peg_._2193 or 1590_._349_._peg_._2214 or 1590_._349_._peg_._3038 or 1590_._349_._peg_._612 or 1590_._349_._peg_._705 or 1590_._349_._peg_._706) | -
allantoin transport in via proton symport | H+ [extracellular] + Allantoin [extracellular] ⇌ H+ [cytosol] + Allantoin [cytosol] | several | - | 1590_._349_._peg_._870 | -
riboflavin transport in via proton symport | H+ [extracellular] + Riboflavin [extracellular] ⇌ H+ [cytosol] + Riboflavin [cytosol] | several | - | 1590_._349_._peg_._2523 | -
D-alanine transport via proton symport | H+ [extracellular] + D-Alanine [extracellular] ⇌ H+ [cytosol] + D-Alanine [cytosol] | several | 2.A.3.1.- | (1590_._349_._peg_._1 or 1590_._349_._peg_._2701 or 1590_._349_._peg_._842) or (1590_._349_._peg_._1 or 1590_._349_._peg_._2701 or 1590_._349_._peg_._842) | -
D-galactose transport in via proton symport | H+ [extracellular] + Galactose [extracellular] ⇌ H+ [cytosol] + Galactose [cytosol] | several | - | 1590_._349_._peg_._1007 | -
cytosine transport in via proton symport | H+ [extracellular] + Cytosine [extracellular] ⇌ H+ [cytosol] + Cytosine [cytosol] | several | - | 1590_._349_._peg_._870 | -
Na+/malate symporter | L-Malate [extracellular] + Na+ [extracellular] ⇌ L-Malate [cytosol] + Na+ [cytosol] | several | - | 1590_._349_._peg_._1776 or 1590_._349_._peg_._580 | -
a-ketoglutarate/malate translocator, extracellular | 2-Oxoglutarate [cytosol] + L-Malate [extracellular] ⇌ 2-Oxoglutarate [extracellular] + L-Malate [cytosol] | several | - | 1590_._349_._peg_._1765 | -
Transport of a-ketoglutarate, extracellular | 2-Oxoglutarate [extracellular] + H+ [extracellular] ⇌ 2-Oxoglutarate [cytosol] + H+ [cytosol] | several | 2.A.1.6.- | 1590_._349_._peg_._1776 or 1590_._349_._peg_._580 | -
Maltose permease MAL31 | H+ [extracellular] + L-Malate [extracellular] ⇌ H+ [cytosol] + L-Malate [cytosol] | several | 2.A.56.-.- | 1590_._349_._peg_._1776 or 1590_._349_._peg_._580 | -
Thiamine transporter | H+ [extracellular] + Thiamin [extracellular] ⇌ H+ [cytosol] + Thiamin [cytosol] | several | - | 1590_._349_._peg_._870 | -
L-lactate reversible transport via proton symport | H+ [extracellular] + L-Lactate [extracellular] ⇌ H+ [cytosol] + L-Lactate [cytosol] | several | - | 1590_._349_._peg_._2866 | -
L-lysine reversible transport via proton symport | L-Lysine [extracellular] + H+ [extracellular] ⇌ L-Lysine [cytosol] + H+ [cytosol] | several | - | 1590_._349_._peg_._1701 | -
Glycine betaine transport via ABC system | H2O [cytosol] + ATP [cytosol] + BET [extracellular] → ADP [cytosol] + Phosphate [cytosol] + H+ [cytosol] + BET [cytosol] | several | 3.A.1.12.- | (1590_._349_._peg_._2919 and 1590_._349_._peg_._2920 and 1590_._349_._peg_._2920) or 1590_._349_._peg_._2919 | -
Gly-Try ABC transporters | H2O [cytosol] + ATP [cytosol] + Gly-Tyr [extracellular] → ADP [cytosol] + Phosphate [cytosol] + H+ [cytosol] + Gly-Tyr [cytosol] | several | 3.A.1.5.- | 1590_._349_._peg_._3042 or 1590_._349_._peg_._3040 or 1590_._349_._peg_._3041 or (1590_._349_._peg_._1084 or 1590_._349_._peg_._1945 or 1590_._349_._peg_._2193 or 1590_._349_._peg_._2214 or 1590_._349_._peg_._3038 or 1590_._349_._peg_._612 or 1590_._349_._peg_._705 or 1590_._349_._peg_._706) | -
ATP phosphohydrolase (ferric-ion-transporting) | H2O [cytosol] + ATP [cytosol] + fe3 [extracellular] → ADP [cytosol] + Phosphate [cytosol] + H+ [cytosol] + fe3 [cytosol] | several | 3.6.3.30, 7.2.2.e | - | -
Proton sodium antiport | H+ [cytosol] + Na+ [extracellular] ⇌ H+ [extracellular] + Na+ [cytosol] | several | - | (1590_._349_._peg_._1014 or 1590_._349_._peg_._2052 or 1590_._349_._peg_._2161) or (1590_._349_._peg_._1055 or 1590_._349_._peg_._1351 or 1590_._349_._peg_._1402 or 1590_._349_._peg_._2609) or (1590_._349_._peg_._1055 or 1590_._349_._peg_._1351 or 1590_._349_._peg_._1402 or 1590_._349_._peg_._2609) | -
manganese transport in via proton symport | Mn2+ [extracellular] + H+ [extracellular] → Mn2+ [cytosol] + H+ [cytosol] | several | 2.A.55.-.- | 1590_._349_._peg_._1844 or 1590_._349_._peg_._3090 or 1590_._349_._peg_._768 | -
cobalt transport in/out via permease (no H+) | Co2+ [cytosol] ⇌ Co2+ [extracellular] | several | - | 1590_._349_._peg_._309 | -
arsenobetaine transport in via ABC system | H2O [cytosol] + ATP [cytosol] + ARSENOBETAINE [extracellular] → ADP [cytosol] + Phosphate [cytosol] + H+ [cytosol] + ARSENOBETAINE [cytosol] | several | - | 1590_._349_._peg_._2919 and 1590_._349_._peg_._2920 and 1590_._349_._peg_._2920 | -
L-methionine S-oxide transport via ABC system | H2O [cytosol] + ATP [cytosol] + L-Methionine S-oxide [extracellular] → ADP [cytosol] + Phosphate [cytosol] + H+ [cytosol] + L-Methionine S-oxide [cytosol] | several | - | (1590_._349_._peg_._2755 or 1590_._349_._peg_._58) and (1590_._349_._peg_._2756 or 1590_._349_._peg_._57) | -
Mercury (Hg+2) ABC transporter | H2O [cytosol] + ATP [cytosol] + Hg2+ [cytosol] → ADP [cytosol] + Phosphate [cytosol] + H+ [cytosol] + Hg2+ [extracellular] | several | - | 1590_._349_._peg_._1896 or 1590_._349_._peg_._833 or 1590_._349_._peg_._862 | -
oligopeptide-transporting ATPase | H2O [cytosol] + ATP [cytosol] + Ala-Leu [extracellular] → ADP [cytosol] + Phosphate [cytosol] + H+ [cytosol] + Ala-Leu [cytosol] | several | 3.6.3.23, 3.A.1.5.- | 1590_._349_._peg_._3042 or 1590_._349_._peg_._3040 or 1590_._349_._peg_._3041 or (1590_._349_._peg_._1084 or 1590_._349_._peg_._1945 or 1590_._349_._peg_._2193 or 1590_._349_._peg_._2214 or 1590_._349_._peg_._3038 or 1590_._349_._peg_._612 or 1590_._349_._peg_._705 or 1590_._349_._peg_._706) | -
oligopeptide-transporting ATPase | H2O [cytosol] + ATP [cytosol] + gly-asp-L [extracellular] → ADP [cytosol] + Phosphate [cytosol] + H+ [cytosol] + gly-asp-L [cytosol] | several | 3.6.3.23 | 1590_._349_._peg_._3042 or 1590_._349_._peg_._3040 or 1590_._349_._peg_._3041 or (1590_._349_._peg_._1084 or 1590_._349_._peg_._1945 or 1590_._349_._peg_._2193 or 1590_._349_._peg_._2214 or 1590_._349_._peg_._3038 or 1590_._349_._peg_._612 or 1590_._349_._peg_._705 or 1590_._349_._peg_._706) | -
cytochrome oxidase bd (menaquinol-8: 2 protons) | 0.5 O2 [cytosol] + 2 H+ [cytosol] + Menaquinol 8 [cytosol] → H2O [cytosol] + 2 H+ [extracellular] + Menaquinone 8 [cytosol] | several | - | 1590_._349_._peg_._2369 or 1590_._349_._peg_._2368 | -
monosaccharide-transporting ATPase | H2O [cytosol] + ATP [cytosol] + D-Ribose [extracellular] → ADP [cytosol] + Phosphate [cytosol] + H+ [cytosol] + D-Ribose [cytosol] | several | 3.6.3.17 | 1590_._349_._peg_._2237 | -
Hypoxanthine ion-coupled transport | H+ [extracellular] + HYXN [extracellular] ⇌ H+ [cytosol] + HYXN [cytosol] | several | - | 1590_._349_._peg_._1322 or 1590_._349_._peg_._2564 | -
Crotono-betaine ABC transport | H2O [cytosol] + ATP [cytosol] + crotonobetaine [extracellular] → ADP [cytosol] + Phosphate [cytosol] + H+ [cytosol] + crotonobetaine [cytosol] | several | - | 1590_._349_._peg_._2919 and 1590_._349_._peg_._2920 and 1590_._349_._peg_._2920 | -
Dipeptide transport via ABC system (gly-pro-L) | H2O [cytosol] + ATP [cytosol] + gly-pro-L [extracellular] → ADP [cytosol] + Phosphate [cytosol] + H+ [cytosol] + gly-pro-L [cytosol] | several | 3.A.1.5.- | 1590_._349_._peg_._3042 or 1590_._349_._peg_._3040 or 1590_._349_._peg_._3041 or (1590_._349_._peg_._1084 or 1590_._349_._peg_._1945 or 1590_._349_._peg_._2193 or 1590_._349_._peg_._2214 or 1590_._349_._peg_._3038 or 1590_._349_._peg_._612 or 1590_._349_._peg_._705 or 1590_._349_._peg_._706) | -
Gly-Leu ABC transporters | H2O [cytosol] + ATP [cytosol] + Gly-Leu [extracellular] → ADP [cytosol] + Phosphate [cytosol] + H+ [cytosol] + Gly-Leu [cytosol] | several | 3.A.1.5.- | 1590_._349_._peg_._3042 or 1590_._349_._peg_._3040 or 1590_._349_._peg_._3041 or (1590_._349_._peg_._1084 or 1590_._349_._peg_._1945 or 1590_._349_._peg_._2193 or 1590_._349_._peg_._2214 or 1590_._349_._peg_._3038 or 1590_._349_._peg_._612 or 1590_._349_._peg_._705 or 1590_._349_._peg_._706) | -
Biotin ABC transporter | H2O [cytosol] + ATP [cytosol] + BIOT [extracellular] → ADP [cytosol] + Phosphate [cytosol] + H+ [cytosol] + BIOT [cytosol] | several | - | 1590_._349_._peg_._2947 | -
ABC-type manganese permease complex | H2O [cytosol] + ATP [cytosol] + Mn2+ [extracellular] → ADP [cytosol] + Phosphate [cytosol] + Mn2+ [cytosol] + H+ [cytosol] | several | 3.6.3.35, 3.A.1.15.-, 7.2.2.c | 1590_._349_._peg_._1771 and 1590_._349_._peg_._1772 and 1590_._349_._peg_._1773 | -
O2 transport via diffusion | O2 [extracellular] ⇌ O2 [cytosol] | several | - | - | -
Dipeptide transport via ABC system (gly-glu) | H2O [cytosol] + ATP [cytosol] + gly-glu-L [extracellular] → ADP [cytosol] + Phosphate [cytosol] + H+ [cytosol] + gly-glu-L [cytosol] | several | - | 1590_._349_._peg_._3042 or 1590_._349_._peg_._3040 or 1590_._349_._peg_._3041 or (1590_._349_._peg_._1084 or 1590_._349_._peg_._1945 or 1590_._349_._peg_._2193 or 1590_._349_._peg_._2214 or 1590_._349_._peg_._3038 or 1590_._349_._peg_._612 or 1590_._349_._peg_._705 or 1590_._349_._peg_._706) | -
oligopeptide-transporting ATPase | H2O [cytosol] + ATP [cytosol] + Ala-Gln [extracellular] → ADP [cytosol] + Phosphate [cytosol] + H+ [cytosol] + Ala-Gln [cytosol] | several | 3.6.3.23, 3.A.1.5.- | 1590_._349_._peg_._3042 or 1590_._349_._peg_._3040 or 1590_._349_._peg_._3041 or (1590_._349_._peg_._1084 or 1590_._349_._peg_._1945 or 1590_._349_._peg_._2193 or 1590_._349_._peg_._2214 or 1590_._349_._peg_._3038 or 1590_._349_._peg_._612 or 1590_._349_._peg_._705 or 1590_._349_._peg_._706) | -
Uracil permease | H+ [extracellular] + Uracil [extracellular] ⇌ H+ [cytosol] + Uracil [cytosol] | several | 2.A.40.-.- | 1590_._349_._peg_._870 or 1590_._349_._peg_._2738 | -
ATP phosphohydrolase (polar-amino-acid-importing) | H2O [cytosol] + ATP [cytosol] + L-Glutamine [extracellular] → ADP [cytosol] + Phosphate [cytosol] + L-Glutamine [cytosol] + H+ [cytosol] | several | 3.6.3.21, 7.4.2.1 | 1590_._349_._peg_._2588 | -
Dipeptide transport via ABC system (met-ala) | H2O [cytosol] + ATP [cytosol] + met-L-ala-L [extracellular] → ADP [cytosol] + Phosphate [cytosol] + H+ [cytosol] + met-L-ala-L [cytosol] | several | 3.A.1.5.- | 1590_._349_._peg_._3042 or 1590_._349_._peg_._3040 or 1590_._349_._peg_._3041 or (1590_._349_._peg_._1084 or 1590_._349_._peg_._1945 or 1590_._349_._peg_._2193 or 1590_._349_._peg_._2214 or 1590_._349_._peg_._3038 or 1590_._349_._peg_._612 or 1590_._349_._peg_._705 or 1590_._349_._peg_._706) | -
Dipeptide transport via ABC system (gly-asn) | H2O [cytosol] + ATP [cytosol] + gly-asn-L [extracellular] → ADP [cytosol] + Phosphate [cytosol] + H+ [cytosol] + gly-asn-L [cytosol] | several | 3.A.1.5.- | 1590_._349_._peg_._3042 or 1590_._349_._peg_._3040 or 1590_._349_._peg_._3041 or (1590_._349_._peg_._1084 or 1590_._349_._peg_._1945 or 1590_._349_._peg_._2193 or 1590_._349_._peg_._2214 or 1590_._349_._peg_._3038 or 1590_._349_._peg_._612 or 1590_._349_._peg_._705 or 1590_._349_._peg_._706) | -
Potassium uptake | K+ [extracellular] ⇌ K+ [cytosol] | several | 1.A.1.-.- | 1590_._349_._peg_._2681 | -
oligopeptide-transporting ATPase | H2O [cytosol] + ATP [cytosol] + Ala-His [extracellular] → ADP [cytosol] + Phosphate [cytosol] + H+ [cytosol] + Ala-His [cytosol] | several | 3.6.3.23, 3.A.1.5.- | 1590_._349_._peg_._3042 or 1590_._349_._peg_._3040 or 1590_._349_._peg_._3041 or (1590_._349_._peg_._1084 or 1590_._349_._peg_._1945 or 1590_._349_._peg_._2193 or 1590_._349_._peg_._2214 or 1590_._349_._peg_._3038 or 1590_._349_._peg_._612 or 1590_._349_._peg_._705 or 1590_._349_._peg_._706) | -
thiamine transport via ABC system | H2O [cytosol] + ATP [cytosol] + Thiamin [extracellular] → ADP [cytosol] + Phosphate [cytosol] + H+ [cytosol] + Thiamin [cytosol] | several | 7.6.2.p | 1590_._349_._peg_._721 and 1590_._349_._peg_._722 | -
CO2 transporter via diffusion | CO2 [extracellular] ⇌ CO2 [cytosol] | several | - | - | -
Octadecanoate transport via proton symport | H+ [extracellular] + ocdca [extracellular] → H+ [cytosol] + ocdca [cytosol] | several | - | - | -
calcium transport in/out via proton antiporter | Ca2+ [extracellular] + H+ [cytosol] → Ca2+ [cytosol] + H+ [extracellular] | several | 2.A.19.-.- | - | -
NMN permease | Nicotinamide ribonucleotide [extracellular] → Nicotinamide ribonucleotide [cytosol] | several | - | - | -
ATP-dependent permease AUS1 | Lanosterol [extracellular] → Lanosterol [cytosol] | several | - | - | -
Pantothenate sodium symporter | PAN [extracellular] + Na+ [extracellular] → PAN [cytosol] + Na+ [cytosol] | several | - | - | -
folate transport via proton simport | H+ [extracellular] + Folate [extracellular] → H+ [cytosol] + Folate [cytosol] | several | - | - | -
NADH dehydrogenase (demethylmenaquinone-8 & 2.8 protons) | NAD [cytosol] + 2.8 H+ [extracellular] + 2-Demethylmenaquinol 8 [cytosol] → NADH [cytosol] + 3.8 H+ [cytosol] + 2-Demethylmenaquinone 8 [cytosol] | several | 1.6.5.3 | - | -
chlorideion transport out via diffusion | Cl- [extracellular] → Cl- [cytosol] | several | - | - | -
Heme transport via ABC system | H2O [cytosol] + ATP [cytosol] + Heme [extracellular] → ADP [cytosol] + Phosphate [cytosol] + Heme [cytosol] + H+ [cytosol] | several | - | - | -
spermidine transport via ABC system | H2O [cytosol] + ATP [cytosol] + Spermidine [extracellular] → ADP [cytosol] + Phosphate [cytosol] + H+ [cytosol] + Spermidine [cytosol] | several | 3.6.3.31 | - | -
sulfate transport in via proton symport | Sulfate [extracellular] + H+ [extracellular] → Sulfate [cytosol] + H+ [cytosol] | several | 2.A.53.-.- | - | -
Branched chain amino acid:H+ symporter (Isoleucine) | H+ [extracellular] + L-Isoleucine [extracellular] → H+ [cytosol] + L-Isoleucine [cytosol] | several | - | - | -
Menaquinone transport | Menaquinone 7 [extracellular] → Menaquinone 7 [cytosol] | several | - | - | -
L-valine transport in via proton symport | H+ [extracellular] + L-Valine [extracellular] → H+ [cytosol] + L-Valine [cytosol] | several | - | - | -
Copper transport via ABC system | H2O [cytosol] + ATP [cytosol] + Cu2+ [extracellular] → ADP [cytosol] + Phosphate [cytosol] + Cu2+ [cytosol] + H+ [cytosol] | several | - | 1590_._349_._peg_._1896 or 1590_._349_._peg_._833 or 1590_._349_._peg_._862 | -
Copper-transporting ATPase | H2O [cytosol] + ATP [cytosol] + Cu2+ [cytosol] → ADP [cytosol] + Phosphate [cytosol] + Cu2+ [extracellular] + H+ [cytosol] | several | 3.6.3.-, 3.6.3.4, 3.A.3.-.- | 1590_._349_._peg_._1896 or 1590_._349_._peg_._833 or 1590_._349_._peg_._862 | -
Mg2+-importing ATPase | H2O [cytosol] + ATP [cytosol] + Mg [extracellular] → ADP [cytosol] + Phosphate [cytosol] + H+ [cytosol] + Mg [cytosol] | several | 3.6.3.2, 7.2.2.m | - | -
magnesium transport in/out via permease (no H+) | Mg [cytosol] ⇌ Mg [extracellular] | several | 1.A.35.-.- | 1590_._349_._peg_._309 | -

Genes: 1590_._349_._peg_._2369, 1590_._349_._peg_._2755, 1590_._349_._peg_._58, 1590_._349_._peg_._2756, 1590_._349_._peg_._57, 1590_._349_._peg_._1896, 1590_._349_._peg_._833, 1590_._349_._peg_._862, 1590_._349_._peg_._1, 1590_._349_._peg_._2701, 1590_._349_._peg_._842, 1590_._349_._peg_._3042, 1590_._349_._peg_._3040, 1590_._349_._peg_._3041, 1590_._349_._peg_._1084, 1590_._349_._peg_._1945, 1590_._349_._peg_._2193, 1590_._349_._peg_._2214, 1590_._349_._peg_._3038, 1590_._349_._peg_._612, 1590_._349_._peg_._705, 1590_._349_._peg_._706, 1590_._349_._peg_._2401, 1590_._349_._peg_._2594, 1590_._349_._peg_._2612, 1590_._349_._peg_._975, 1590_._349_._peg_._979, 1590_._349_._peg_._3118, 1590_._349_._peg_._404, 1590_._349_._peg_._2895, 1590_._349_._peg_._2896, 1590_._349_._peg_._2168, 1590_._349_._peg_._1007, 1590_._349_._peg_._732, 1590_._349_._peg_._734, 1590_._349_._peg_._3027, 1590_._349_._peg_._2935, 1590_._349_._peg_._283, 1590_._349_._peg_._1120, 1590_._349_._peg_._1121, 1590_._349_._peg_._1124, 1590_._349_._peg_._1134, 1590_._349_._peg_._1122, 1590_._349_._peg_._1123, 1590_._349_._peg_._2368, 1590_._349_._peg_._185, 1590_._349_._peg_._1996, 1590_._349_._peg_._1536, 1590_._349_._peg_._693, 1590_._349_._peg_._996, 1590_._349_._peg_._997, 1590_._349_._peg_._1976, 1590_._349_._peg_._2295, 1590_._349_._peg_._1676, 1590_._349_._peg_._2952, 1590_._349_._peg_._1437, 1590_._349_._peg_._1824, 1590_._349_._peg_._2785, 1590_._349_._peg_._2919, 1590_._349_._peg_._2920, 1590_._349_._peg_._1324, 1590_._349_._peg_._870, 1590_._349_._peg_._2523, 1590_._349_._peg_._2241, 1590_._349_._peg_._2243, 1590_._349_._peg_._1765, 1590_._349_._peg_._1776, 1590_._349_._peg_._580, 1590_._349_._peg_._1210, 1590_._349_._peg_._1206, 1590_._349_._peg_._1207, 1590_._349_._peg_._1212, 1590_._349_._peg_._1211, 1590_._349_._peg_._2866, 1590_._349_._peg_._1701, 1590_._349_._peg_._1014, 1590_._349_._peg_._2052, 1590_._349_._peg_._2161, 1590_._349_._peg_._1055, 1590_._349_._peg_._1351, 1590_._349_._peg_._1402, 1590_._349_._peg_._2609, 1590_._349_._peg_._1844, 1590_._349_._peg_._3090, 1590_._349_._peg_._768, 1590_._349_._peg_._309, 1590_._349_._peg_._1555, 1590_._349_._peg_._761, 1590_._349_._peg_._762, 1590_._349_._peg_._2237, 1590_._349_._peg_._1322, 1590_._349_._peg_._2564, 1590_._349_._peg_._2947, 1590_._349_._peg_._1771, 1590_._349_._peg_._1772, 1590_._349_._peg_._1773, 1590_._349_._peg_._2738, 1590_._349_._peg_._2588, 1590_._349_._peg_._2681, 1590_._349_._peg_._721, 1590_._349_._peg_._722, 1590_._349_._peg_._1261, 1590_._349_._peg_._2400, 1590_._349_._peg_._1461, 1590_._349_._peg_._1859, 1590_._349_._peg_._2019, 1590_._349_._peg_._2022, 1590_._349_._peg_._2346, 1590_._349_._peg_._2402, 1590_._349_._peg_._745, 1590_._349_._peg_._778, 1590_._349_._peg_._970, 1590_._349_._peg_._1260, 1590_._349_._peg_._1858